blankName (saracardoso/Metabolic_Models): Phosphatidylinositol phosphate metabolism
Organism: Homo sapiens
8 reactions and 9 genes.

1. Phosphatidylinositol-3,4-Bisphosphate 4-Phosphatase (MAR02782), EC 3.1.3.66
   H2O + phosphatidylinositol-4,5-bisphosphate → 1-phosphatidyl-1D-myo-inositol-5-phosphate + Pi  (nucleus)
   Evidence: PMID 11756679, 7556092, 7567999, 9295334, 9356448 Closed in the default model.

2. Phosphatidylinositol-3,4,5-Trisphosphate 3-Phosphatase (MAR02784), EC 3.1.3.67
   1-phosphatidyl-1D-myo-inositol-5-phosphate + H2O → PI pool + Pi  (nucleus)
   Evidence: PMID 7556092, 9367831 Closed in the default model.

3. Phospholipase D (MAR03779), EC 3.1.4.4
   H2O + PI pool → H+ + inositol + phosphatidate-LD-PI pool  (cytosol)
   Genes: PLD2
   Evidence: PMID 3135804

4. Phospholipase D (MAR03786), EC 3.1.4.4
   H2O + PI pool → H+ + inositol + phosphatidate-LD-PI pool  (endoplasmic reticulum)
   Genes: PLD1
   Evidence: PMID 3135804 Closed in the default model.

5. Phosphatidylinositol-3,4-Bisphosphate 4-Phosphatase (MAR02781), EC 3.1.3.66
   H2O + phosphatidylinositol-4,5-bisphosphate → Pi + 1-phosphatidyl-1D-myo-inositol-5-phosphate  (mitochondria)
   Genes: OXSM
   Evidence: PMID 11756679, 7556092, 7567999, 9295334, 9356448 Closed in the default model.

6. 1-Phosphatidylinositol 4-Kinase (MAR03303), EC 2.7.1.67
   ATP + 1-phosphatidyl-1D-myo-inositol-5-phosphate → ADP + H+ + phosphatidylinositol-4,5-bisphosphate  (mitochondria)
   Genes: PI4KB or PI4KA
   Evidence: PMID 10358929, 11493657, 7961848, 9211928 Closed in the default model.

7. 1-Phosphatidylinositol-4-Phosphate 5-Kinase (MAR03004), EC 2.7.1.68
   ATP + phosphatidylinositol-3,5-bisphosphate → ADP + H+ + phosphatidylinositol-3,4,5-trisphosphate  (endoplasmic reticulum)
   Genes: PIP4K2A or PIP4K2C or PIP4K2B
   Evidence: PMID 10231032, 10358929, 11493657, 9211928 Closed in the default model.

8. Phosphatidylinositol-3,4,5-Trisphosphate 3-Phosphatase (MAR03776), EC 3.1.3.67
   H2O + phosphatidylinositol-3,4,5-trisphosphate → phosphatidylinositol-3,5-bisphosphate + Pi  (endoplasmic reticulum)
   Genes: TPTE2
   Evidence: PMID 7556092 Closed in the default model.